AGORA2 Cutibacterium acnes HL096PA2: Vitamin B12 metabolism
Organism: Cutibacterium acnes HL096PA2
28 reactions and 29 genes.

reaction | equation | compartment | EC | gene rule | PMID
CBIAT: Cobinamide adenyltransferase | ATP + Cobinamide + H+ <=> Adenosyl cobinamide + triphosphate(5-) | cytosol | 2.5.1.17 | HMPREF9338_RS04120 | -
ADOCBIK: Adenosyl cobinamide kinase | Adenosyl cobinamide + ATP => Adenosyl cobinamide phosphate + ADP + H+ | cytosol | 2.7.1.156 | WP_002519768.1 or HMPREF9338_RS01640 or HMPREF9338_RS01630 | -
ACBIPGT: Adenosyl cobinamide phosphate guanyltransferase | Adenosyl cobinamide phosphate + GTP + H+ => Adenosine-GDP-cobinamide + Diphosphate | cytosol | 2.7.1.156 | 765058.3.848_35.peg | -
ADOCBLS: Adenosylcobalamin 5-phosphate synthase | Adenosine-GDP-cobinamide + N1-(alpha-D-ribosyl)-5,6-dimethylbenzimidazole => Adenosylcobalamin + GMP + H+ | cytosol | 3.1.3.73 | 765058.3.849_37.peg | -
ADOCBIK2: Adenosyl cobinamide kinase (GTP) | Adenosyl cobinamide + GTP => Adenosyl cobinamide phosphate + GDP + H+ | cytosol | 2.7.1.156 | WP_002519768.1 or HMPREF9338_RS01640 or HMPREF9338_RS01630 | -
CPC3MT: precorrin-3B C17-methyltransferase | S-Adenosyl-L-methionine + cobalt-precorrin 3 => S-Adenosyl-L-homocysteine + cobalt-precorrin 4 | cytosol | 2.1.1.131 | 765058.3.829_9.peg | -
P1CM: S adenosyl L methionine precorrin 1 C methyltransferase | S-Adenosyl-L-methionine + Precorrin 1 <=> S-Adenosyl-L-homocysteine + dihydrosirohydrochlorin | cytosol | - | HMPREF9338_RS04050 or HMPREF9338_RS04130 or HMPREF9338_RS03580 | -
UPP3MT3: S adenosyl L methionine uroporphyrinogen III C methyltransferase | S-Adenosyl-L-methionine + Uroporphyrinogen III <=> S-Adenosyl-L-homocysteine + H+ + Precorrin 1 | cytosol | - | HMPREF9338_RS04130 or HMPREF9338_RS04050 or HMPREF9338_RS03580 | -
PC20M: precorrin-2 C20-methyltransferase | S-Adenosyl-L-methionine + dihydrosirohydrochlorin => S-Adenosyl-L-homocysteine + H+ + Precorrin 3 A | cytosol | 2.1.1.130 | 765058.3.827.peg | -
SHCHD2: sirohydrochlorin dehydrogenase (NAD) | dihydrosirohydrochlorin + NAD+ => H+ + NADH + sirohydrochlorin | cytosol | 1.3.1.76, 2.1.1.107 | 765058.3.735_2.peg or 765058.3.830_1_2.peg or 765058.3.830_1_2.peg or 765058.3.846_2.peg | -
SHCHF: sirohydrochlorin ferrochelatase | Fe2+ + sirohydrochlorin => 3 H+ + Siroheme | cytosol | 2.1.1.107, 1.3.1.76, 4.99.1.4 | - | -
CPC6R: precorrin-6A reductase | cobalt-precorrin 6 + H+ + NADPH => cobalt-dihydro-precorrin 6 + NADP+ | cytosol | 1.3.1.54 | 765058.3.847_15.peg | -
CPC6MT: precorrin-6Y C5,15-methyltransferase (decarboxylating) | 2 S-Adenosyl-L-methionine + cobalt-dihydro-precorrin 6 => 2 S-Adenosyl-L-homocysteine + CO2 + cobalt-precorrin 8 + H+ | cytosol | 2.1.1.132 | 765058.3.843_21.peg | -
CPC8MM: precorrin-8X methylmutase | cobalt-precorrin 8 <=> Cobyrinate | cytosol | 5.4.1.2 | 765058.3.837_24.peg | -
CYRDAS: Cob(II)yrinate a,c-diamide synthase (glutamine-hydrolysing) | 2 ATP + Cobyrinate + 2 L-glutamine + H2O => 2 ADP + Cob(II)yrinate a,c diamide + 2 L-glutamate + H+ + Diphosphate | cytosol | 6.3.1.- | 765058.3.845_27.peg | -
CYRDAR: cob(II)yrinic acid a,c-diamide reductase | 2 Cob(II)yrinate a,c diamide + NADH => 2 Cob(I)yrinate a,c diamide + H+ + NAD+ | cytosol | 1.16.8.1 | HMPREF9338_RS09400 | -
CYRDAAT: cob(I)yrinic acid a,c-diamide adenosyltransferase | ATP + Cob(I)yrinate a,c diamide + H+ => Adenosyl cobyrinate diamide + triphosphate(5-) | cytosol | 2.5.1.17 | 765058.3.2219_31.peg or 765058.3.844_31.peg | -
ADCYRS: adenosylcobyric acid synthase (glutamine-hydrolysing) | Adenosyl cobyrinate diamide + 4 ATP + 4 L-glutamine + 4 H2O => adenosyl-cobyric acid + 4 ADP + 4 L-glutamate + 4 H+ + 4 phosphate | cytosol | 6.3.5.10 | 765058.3.826.peg | -
ADCPS2: adenosylcobinamide-phosphate synthase | adenosyl-cobyric acid + D-1-Aminopropan-2-ol O-phosphate + ATP => Adenosyl cobinamide phosphate + ADP + H+ + phosphate | cytosol | 6.3.1.10 | 765058.3.825_33.peg | -
CPPPGO2: Oxygen Independent coproporphyrinogen-III oxidase | 2 S-Adenosyl-L-methionine + Coproporphyrinogen III => 2 CO2 + 2 5-Deoxyadenosine + 2 L-methionine + Protoporphyrinogen IX | cytosol | 1.3.99.22 | - | -
PC17M: precorrin-3B C17-methyltransferase | S-Adenosyl-L-methionine + Precorrin 3B => S-Adenosyl-L-homocysteine + 3 H+ + Precorrin 4 | cytosol | 2.1.1.131 | 765058.3.829_9.peg | -
PC11M: precorrin-4 C11-methyltransferase | S-Adenosyl-L-methionine + Precorrin 4 => S-Adenosyl-L-homocysteine + H+ + Precorrin 5 | cytosol | 2.1.1.133 | 765058.3.828.peg | -
R05219: Precorrin 5 <=> Precorrin 6X | S-Adenosyl-L-methionine + H2O + Precorrin 5 => Acetate + S-Adenosyl-L-homocysteine + H+ + Precorrin 6A | cytosol | 2.1.1.152 | 765058.3.1029.peg | -
PC6AR: precorrin-6A reductase | H+ + NADPH + Precorrin 6A => NADP+ + Precorrin 6B | cytosol | 1.3.1.54 | 765058.3.847_15.peg | -
PC8XM: precorrin-8X methylmutase | H+ + Precorrin 8 => Hydrogenobyrinate | cytosol | 5.4.1.2 | 765058.3.837_24.peg | -
R05224: Hydrogenobyrinate  <=> Hydrogenobyrinate a,c diamide | 2 ATP + 2 L-glutamine + H2O + Hydrogenobyrinate => 2 ADP + 2 L-glutamate + H+ + Hydrogenobyrinate a,c diamide + Diphosphate | cytosol | 6.3.5.9, 6.3.5.11 | 765058.3.845_27.peg | -
COCHL: cobaltochelatase | ATP + Co2+ + H2O + Hydrogenobyrinate a,c diamide => ADP + Cob(II)yrinate a,c diamide + 3 H+ + phosphate | cytosol | 6.6.1.2 | 765058.3.1775_48_47.peg or 765058.3.1775_48_47.peg or 765058.3.1776_48_47.peg or 765058.3.1776_48_47.peg or 765058.3.475_48.peg or 765058.3.476_48_47.peg or 765058.3.476_48_47.peg | -
RZ5PP: alpha-ribazole 5-phosphate phosphatase | N1-(5-Phospho-alpha-D-ribosyl)-5,6-dimethylbenzimidazole + H2O => phosphate + N1-(alpha-D-ribosyl)-5,6-dimethylbenzimidazole | cytosol | 3.1.3.- | - | -